195.3313 (emmamglass/PATHGENN): genome-scale metabolic model of Campylobacter coli
File 195.3313.sbml in the GitHub repository emmamglass/PATHGENN.

The model has 875 reactions, 958 metabolites and 594 genes. Metabolites by compartment: cytosol 908, extracellular 50.
The model file names no subsystems; reactions are grouped by the subsystem or pathway that their identifiers have in BiGG, VMH, KEGG or MetaCyc, so a group may be only a fragment of its pathway.

Subsystems (reactions, genes):
- Reactions with no subsystem: 79, 83
- Purine metabolism: 61, 59
- Exchange and demand reactions: 51, 0
- Transport: 45, 0
- Fatty acid biosynthesis: 38, 13
- Pyrimidine metabolism: 35, 29
- Arginine and proline metabolism: 23, 22
- Cysteine and methionine metabolism: 22, 20
- Amino sugar and nucleotide sugar metabolism: 19, 17
- Lipopolysaccharide biosynthesis: 19, 22
- Glycolysis / Gluconeogenesis: 18, 20
- Phenylalanine, tyrosine and tryptophan biosynthesis: 18, 20
- Glycerophospholipid metabolism: 18, 12
- Ubiquinone and other terpenoid-quinone biosynthesis: 18, 17
- Folate biosynthesis: 17, 17
- Glycine, serine and threonine metabolism: 17, 21
- Alanine, aspartate and glutamate metabolism: 16, 20
- Valine, leucine and isoleucine biosynthesis: 16, 9
- Porphyrin and chlorophyll metabolism: 15, 16
- Pantothenate and CoA biosynthesis: 12, 10
- Vitamin B6 metabolism: 12, 7
- Lysine biosynthesis: 11, 12
- Nicotinate and nicotinamide metabolism: 11, 10
- Terpenoid backbone biosynthesis: 11, 9
- Pentose phosphate pathway: 10, 12
- Propanoate metabolism: 10, 10
- Histidine metabolism: 10, 11
- Citrate cycle (TCA cycle): 10, 14
- Thiamine metabolism: 9, 10
- Sulfur metabolism: 8, 10
- Riboflavin metabolism: 8, 7
- Selenocompound metabolism: 7, 21
- Biotin metabolism: 7, 7
- Phenylalanine metabolism: 7, 9
- Pyruvate metabolism: 7, 7
- One carbon pool by folate: 7, 7
- Valine, leucine and isoleucine degradation: 7, 2
- Aminobenzoate degradation: 7, 8
- Tryptophan metabolism: 7, 7
- Glucosinolate biosynthesis: 6, 1
- C5-Branched dibasic acid metabolism: 6, 6
- Peptidoglycan biosynthesis: 6, 8
- Glyoxylate and dicarboxylate metabolism: 6, 14
- Nitrogen metabolism: 6, 12
- Glutathione metabolism: 6, 6
- Methane metabolism: 6, 7
- Fructose and mannose metabolism: 5, 8
- Chlorocyclohexane and chlorobenzene degradation: 5, 1
- Inositol phosphate metabolism: 4, 4
- Streptomycin biosynthesis: 4, 5
- Glycerolipid metabolism: 4, 5
- Drug metabolism - other enzymes: 3, 4
- Toluene degradation: 3, 5
- D-Glutamine and D-glutamate metabolism: 3, 3
- Carbon fixation in photosynthetic organisms: 3, 3
- Nitrotoluene degradation: 3, 2
- D-Alanine metabolism: 3, 4
- Monoterpenoid biosynthesis: 3, 1
- Drug metabolism - cytochrome P450: 3, 1
- Starch and sucrose metabolism: 3, 2
- molybdenum cofactor biosynthesis: 2, 6
- Aminoacyl-tRNA biosynthesis: 2, 3
- Ascorbate and aldarate metabolism: 2, 1
- Fluorobenzoate degradation: 2, 1
- Benzoate degradation: 2, 3
- beta-Alanine metabolism: 2, 3
- Taurine and hypotaurine metabolism: 2, 2
- Styrene degradation: 2, 3
- Chloroalkane and chloroalkene degradation: 2, 3
- Naphthalene degradation: 2, 1
- Tyrosine metabolism: 2, 2
- Phenylpropanoid biosynthesis: 2, 1
- Ether lipid metabolism: 2, 1
- Cyanoamino acid metabolism: 2, 1
- pyoverdine I biosynthesis: 2, 0
- cyanate degradation: 1, 1
- Kdo transfer to lipid IVA III (Chlamydia): 1, 3
- S-methyl-5'-thioadenosine degradation III: 1, 1
- beta-alanine biosynthesis II: 1, 2
- superpathway of seleno-compound metabolism: 1, 1
- Pentose and glucuronate interconversions: 1, 1
- acetyl-CoA fermentation to butanoate II: 1, 1
- Penicillin and cephalosporin biosynthesis: 1, 1
- Biosynthesis of unsaturated fatty acids: 1, 5
- Polyketide sugar unit biosynthesis: 1, 1
- Biosynthesis of ansamycins: 1, 1
- Xylene degradation: 1, 2
- Butirosin and neomycin biosynthesis: 1, 1
- Limonene and pinene degradation: 1, 1
- Metabolism of xenobiotics by cytochrome P450: 1, 1
- Fatty Acid Degradation: 1, 1
- Retinol metabolism: 1, 1
- superpathway of (Kdo)2-lipid A biosynthesis: 1, 1
- Sphingolipid metabolism: 1, 1
- Steroid hormone biosynthesis: 1, 1
- Galactose metabolism: 1, 2
- base-degraded thiamine salvage: 1, 1
- trehalose degradation I (low osmolarity): 1, 1
- N-Glycan biosynthesis: 1, 1
- Caprolactam degradation: 1, 1
- iron reduction and absorption: 1, 0
- L-lysine biosynthesis I: 1, 0
- nitrogen fixation I (ferredoxin): 1, 0
- L-methionine biosynthesis IV (archaea): 1, 0
- nitrite-dependent anaerobic methane oxidation: 1, 0
- nitrogen fixation II (flavodoxin): 1, 0

Biomass reaction Biomass Reaction: 0.4 Protein biosynthesis + 0.15 RNA transcription + 0.05 DNA replication + 0.05 Lipid + 0.2 Cofactor Pool + 20 H2O + 20 ATP => Biomass + 20 ADP + 20 Phosphate